Stanieria-Cyanosphaera (paromita98/RECONSTRUCTION-OF-GENOME-SCALE-METABOLIC-MODEL): stearate biosynthesis III (fungi)
Organism: Stanieria cyanosphaera
42 reactions and 10 genes.

reaction | equation | compartment | EC | gene rule | PMID
rxn00943_c0: Palmitoyl-CoA hydrolase | H2O + Palmitoyl-CoA => H+ + CoA + Palmitate | cytosol | 3.1.2.2 | - | -
rxn05322_c0: Butyryl-[acyl-carrier protein]:malonyl-CoA C-acyltransferase(decarboxylating, oxoacyl- and enoyl-reducing) | H+ + NADH + But-2-enoyl-[acyl-carrier protein] => NAD + Butyryl-ACP | cytosol | 2.3.1.86 | NC_019748_1_245773_247245 or NC_019748_1_2806645_2807409 | -
rxn05346_c0: butyryl-[acyl-carrier protein]:malonyl-[acyl-carrier-protein] C-acyltransferase (decarboxylating) | H+ + Butyryl-ACP + Malonyl-acyl-carrierprotein- => CO2 + 3-Oxohexanoyl-[acp] + ACP | cytosol | 2.3.1.179, 2.3.1.41 | NC_019748_1_1023802_1025031 or NC_019748_1_1466437_1467402 or NC_019748_1_245773_247245 | -
rxn05337_c0: (3R)-3-Hydroxyhexanoyl-[acyl-carrier-protein]:NADP+ oxidoreductase | NADP + D-3-Hydroxyhexanoyl-[acp] <=> H+ + NADPH + 3-Oxohexanoyl-[acp] | cytosol | 2.3.1.86 | NC_019748_1_245773_247245 or NC_019748_1_2458423_2459154 | -
rxn05349_c0: acetyl-CoA:[acyl-carrier-protein] S-acetyltransferase | Acetyl-CoA + ACP <=> CoA + Acetyl-ACP | cytosol | 2.3.1.38 | NC_019748_1_3010941_3007651 or NC_019748_1_3016715_3013461 or NC_019748_1_3025589_3022509 or NC_019748_1_3030348_3027214 or NC_019748_1_3038574_3035293 | -
rxn05347_c0: Acyl-[acyl-carrier-protein]:malonyl-[acyl-carrier-protein] C-acyltransferase (decarboxylating) | H+ + Malonyl-acyl-carrierprotein- + Acetyl-ACP => CO2 + Acetoacetyl-ACP + ACP | cytosol | 2.3.1.179, 2.3.1.41 | NC_019748_1_1023802_1025031 or NC_019748_1_1466437_1467402 or NC_019748_1_245773_247245 | -
rxn05339_c0: (3R)-3-Hydroxybutanoyl-[acyl-carrier protein]:NADP+ oxidoreductase | NADP + (R)-3-Hydroxybutanoyl-[acyl-carrier protein] <=> H+ + NADPH + Acetoacetyl-ACP | cytosol | 2.3.1.86 | NC_019748_1_245773_247245 or NC_019748_1_2458423_2459154 | -
rxn05465_c0: Malonyl-CoA:[acyl-carrier-protein] S-malonyltransferase | Malonyl-CoA + ACP => CoA + Malonyl-acyl-carrierprotein- | cytosol | 2.3.1.86 | NC_019748_1_245773_247245 | -
rxn05343_c0: Octanoyl-[acyl-carrier protein]:malonyl-[acyl-carrier-protein] C-acyltransferase (decarboxylating) | H+ + Octanoyl-ACP + Malonyl-acyl-carrierprotein- => CO2 + 3-oxodecanoyl-acp + ACP | cytosol | 2.3.1.179, 2.3.1.41 | NC_019748_1_1023802_1025031 or NC_019748_1_1466437_1467402 or NC_019748_1_245773_247245 | -
rxn05338_c0: (3R)-3-Hydroxydecanoyl-[acyl-carrier-protein]:NADP+ oxidoreductase | H+ + NADPH + 3-oxodecanoyl-acp => NADP + (R)-3-Hydroxydecanoyl-[acyl-carrier protein] | cytosol | 2.3.1.86 | NC_019748_1_245773_247245 or NC_019748_1_2458423_2459154 | -
rxn05333_c0: (3R)-3-Hydroxybutanoyl-[acyl-carrier-protein] hydro-lyase | (R)-3-Hydroxydecanoyl-[acyl-carrier protein] <=> H2O + (2E)-Decenoyl-[acp] | cytosol | 2.3.1.86 | NC_019748_1_245773_247245 | -
rxn05327_c0: Decanoyl-[acyl-carrier protein]:malonyl-CoA C-acyltransferase(decarboxylating, oxoacyl- and enoyl-reducing) | H+ + NADH + (2E)-Decenoyl-[acp] => NAD + Decanoyl-ACP | cytosol | 2.3.1.86 | NC_019748_1_245773_247245 or NC_019748_1_2806645_2807409 | -
rxn05348_c0: Decanoyl-[acyl-carrier protein]:malonyl-[acyl-carrier-protein] C-acyltransferase (decarboxylating) | H+ + Decanoyl-ACP + Malonyl-acyl-carrierprotein- => CO2 + 3-oxododecanoyl-acp + ACP | cytosol | 2.3.1.179, 2.3.1.41 | NC_019748_1_1023802_1025031 or NC_019748_1_1466437_1467402 or NC_019748_1_245773_247245 | -
rxn05340_c0: (3R)-3-Hydroxydodecanoyl-[acyl-carrier-protein]:NADP+ oxidoreductase | NADP + D-3-Hydroxydodecanoyl-[acp] <=> H+ + NADPH + 3-oxododecanoyl-acp | cytosol | 2.3.1.86 | NC_019748_1_245773_247245 or NC_019748_1_2458423_2459154 | -
rxn05344_c0: Tetradecanoyl-[acyl-carrier protein]:malonyl-[acyl-carrier-protein] C-acyltransferase (decarboxylating) | H+ + Myristoyl-ACP + Malonyl-acyl-carrierprotein- => CO2 + 3-oxohexadecanoyl-acp + ACP | cytosol | 2.3.1.179, 2.3.1.41 | NC_019748_1_1023802_1025031 or NC_019748_1_1466437_1467402 or NC_019748_1_245773_247245 | -
rxn05336_c0: (3R)-3-Hydroxypalmitoyl-[acyl-carrier-protein]:NADP+ oxidoreductase | NADP + R-3-hydroxypalmitoyl-acyl-carrierprotein- <=> H+ + NADPH + 3-oxohexadecanoyl-acp | cytosol | 2.3.1.86 | NC_019748_1_245773_247245 or NC_019748_1_2458423_2459154 | -
rxn05345_c0: dodecanoyl-[acyl-carrier-protein]:malonyl-[acyl-carrier-protein] C-acyltransferase (decarboxylating) | H+ + Dodecanoyl-ACP + Malonyl-acyl-carrierprotein- => CO2 + 3-oxotetradecanoyl-acp + ACP | cytosol | 2.3.1.179, 2.3.1.41 | NC_019748_1_1023802_1025031 or NC_019748_1_1466437_1467402 or NC_019748_1_245773_247245 | -
rxn05342_c0: (3R)-3-Hydroxytetradecanoyl-[acyl-carrier-protein]:NADP+ oxidoreductase | NADP + HMA <=> H+ + NADPH + 3-oxotetradecanoyl-acp | cytosol | 2.3.1.86 | NC_019748_1_245773_247245 or NC_019748_1_2458423_2459154 | -
rxn05350_c0: hexanoyl-[acyl-carrier protein]:malonyl-[acyl-carrier-protein] C-acyltransferase (decarboxylating) | H+ + Hexanoyl-ACP + Malonyl-acyl-carrierprotein- => CO2 + 3-oxooctanoyl-acp + ACP | cytosol | 2.3.1.179, 2.3.1.41 | NC_019748_1_1023802_1025031 or NC_019748_1_1466437_1467402 or NC_019748_1_245773_247245 | -
rxn05341_c0: (3R)-3-Hydroxyoctanoyl-[acyl-carrier-protein]:NADP+ oxidoreductase | NADP + (R)-3-Hydroxyoctanoyl-[acyl-carrier protein] <=> H+ + NADPH + 3-oxooctanoyl-acp | cytosol | 2.3.1.86 | NC_019748_1_245773_247245 or NC_019748_1_2458423_2459154 | -
rxn05324_c0: Dodecanoyl-[acyl-carrier protein]:malonyl-CoA C-acyltransferase(decarboxylating, oxoacyl- and enoyl-reducing) | H+ + NADH + (2E)-Dodecenoyl-[acp] => NAD + Dodecanoyl-ACP | cytosol | 2.3.1.86 | NC_019748_1_245773_247245 or NC_019748_1_2806645_2807409 | -
rxn05330_c0: (3R)-3-Hydroxybutanoyl-[acyl-carrier-protein] hydro-lyase | D-3-Hydroxyhexanoyl-[acp] <=> H2O + (2E)-Hexenoyl-[acp] | cytosol | 2.3.1.86 | NC_019748_1_245773_247245 | -
rxn05326_c0: Hexanoyl-[acyl-carrier protein]:malonyl-CoA C-acyltransferase(decarboxylating, oxoacyl- and enoyl-reducing) | H+ + NADH + (2E)-Hexenoyl-[acp] => NAD + Hexanoyl-ACP | cytosol | 2.3.1.86 | NC_019748_1_245773_247245 or NC_019748_1_2806645_2807409 | -
rxn05332_c0: (3R)-3-Hydroxypalmitoyl-[acyl-carrier-protein] hydro-lyase | R-3-hydroxypalmitoyl-acyl-carrierprotein- <=> H2O + (2E)-Hexadecenoyl-[acp] | cytosol | 2.3.1.86 | NC_019748_1_245773_247245 | -
rxn05328_c0: Hexadecanoyl-[acyl-carrier protein]:malonyl-CoA C-acyltransferase(decarboxylating, oxoacyl- and enoyl-reducing) | H+ + NADH + (2E)-Hexadecenoyl-[acp] => NAD + hexadecanoyl-acp | cytosol | 2.3.1.86 | NC_019748_1_245773_247245 or NC_019748_1_2806645_2807409 | -
rxn05334_c0: (3R)-3-Hydroxybutanoyl-[acyl-carrier-protein] hydro-lyase | (R)-3-Hydroxyoctanoyl-[acyl-carrier protein] => H2O + (2E)-Octenoyl-[acp] | cytosol | 2.3.1.86 | NC_019748_1_245773_247245 | -
rxn05325_c0: Octanoyl-[acyl-carrier protein]:malonyl-CoA C-acyltransferase(decarboxylating, oxoacyl- and enoyl-reducing) | H+ + NADH + (2E)-Octenoyl-[acp] => NAD + Octanoyl-ACP | cytosol | 2.3.1.86 | NC_019748_1_245773_247245 or NC_019748_1_2806645_2807409 | -
rxn05335_c0: (3R)-3-Hydroxypalmitoyl-[acyl-carrier-protein] hydro-lyase | HMA <=> H2O + (2E)-Tetradecenoyl-[acp] | cytosol | 2.3.1.86 | NC_019748_1_245773_247245 | -
rxn05323_c0: Tetradecanoyl-[acyl-carrier protein]:malonyl-CoA C-acyltransferase(decarboxylating, oxoacyl- and enoyl-reducing) | H+ + NADH + (2E)-Tetradecenoyl-[acp] => NAD + Myristoyl-ACP | cytosol | 2.3.1.86 | NC_019748_1_245773_247245 or NC_019748_1_2806645_2807409 | -
rxn08439_c0: decanoyl-CoA hydrolase | H2O + Decanoyl-CoA => H+ + CoA + Decanoate | cytosol | 3.1.2.2 | - | -
rxn08440_c0: lauroyl-CoA hydrolase | H2O + Lauroyl-CoA => H+ + CoA + ddca | cytosol | 3.1.2.2 | - | -
rxn08441_c0: myristoyl-CoA hydrolase | H2O + Myristoyl-CoA => H+ + CoA + Myristic acid | cytosol | 3.1.2.2 | - | -
rxn08444_c0: Stearoyl-CoA hydrolase | H2O + strcoa => H+ + CoA + ocdca | cytosol | 3.1.2.2 | - | -
rxn11710_c0: Icosanoyl-CoA hydrolase | H2O + Icosanoyl-CoA => 2 H+ + CoA + Arachidic acid | cytosol | 3.1.2.2 | - | -
rxn11711_c0: Oleoyl-CoA hydrolase | H2O + Oleoyl-CoA => H+ + CoA + Oleate | cytosol | 3.1.2.2 | - | -
rxn11712_c0: Linoleoyl-CoA hydrolase | H2O + Linoleoyl-CoA => 2 H+ + CoA + Linoleate | cytosol | 3.1.2.2 | - | -
rxn11713_c0: rxn11713 | H2O + alpha-Linolenoyl-CoA => 2 H+ + CoA + Linolenate | cytosol | 3.1.2.2 | - | -
rxn11714_c0: rxn11714 | H2O + (5Z,8Z,11Z,14Z,17Z)-Icosapentaenoyl-CoA => 2 H+ + CoA + Eicosapentaenoic acid | cytosol | 3.1.2.2 | - | -
rxn11715_c0: rxn11715 | H2O + (4Z,7Z,10Z,13Z,16Z,19Z)-Docosahexaenoyl-CoA => 2 H+ + CoA + Docosahexaenoic acid | cytosol | 3.1.2.2 | - | -
rxn11716_c0: rxn11716 | H2O + gamma-Linolenoyl-CoA => 2 H+ + CoA + Gamolenic acid | cytosol | 3.1.2.2 | - | -
rxn11717_c0: rxn11717 | H2O + 8,11,14-Icosatrienoyl-CoA => 2 H+ + CoA + 8,11,14-Icosatrienoate | cytosol | 3.1.2.2 | - | -
rxn11718_c0: rxn11718 | H2O + Arachidonyl-CoA => 2 H+ + CoA + Arachidonate | cytosol | 3.1.2.2 | - | -